# Microbial metabolism in diverse environments - Acidaminococcus intestini
KEGG pathway ain01120
Organism: Acidaminococcus intestini (Prokaryotes > Bacteria > other Bacillota > Acidaminococcus)
The steps and any description are KEGG's general ones. This genome's genes are matched to them by orthology.
Class: Pathway map

Phosphate acetyltransferase-acetate kinase pathway, acetyl-CoA => acetate (module M00579, complete in this genome)
Step 1: Acetyl-CoA <=> Acetyl phosphate. Acetyl-CoA + Orthophosphate <=> CoA + Acetyl phosphate (R00230, EC 2.3.1.8). Catalysed by phosphate acetyltransferase: pta (Acin_2042).
Step 2: Acetyl phosphate <=> Acetate. ATP + Acetate <=> ADP + Acetyl phosphate (R00315, EC 2.7.2.1). Catalysed by acetate kinase: ackA (Acin_1629).

Reductive pentose phosphate cycle (Calvin cycle) (module M00165, partly present)
Step 1: CO2 + D-Ribulose 1,5-bisphosphate <=> 3-Phospho-D-glycerate. Reaction R00024. No gene is listed for this step.
Step 2: 3-Phospho-D-glycerate <=> 3-Phospho-D-glyceroyl phosphate. ATP + 3-Phospho-D-glycerate <=> ADP + 3-Phospho-D-glyceroyl phosphate (R01512, EC 2.7.2.3). Catalysed by phosphoglycerate kinase: pgk (Acin_1482).
Step 3: 3-Phospho-D-glyceroyl phosphate <=> D-Glyceraldehyde 3-phosphate. D-Glyceraldehyde 3-phosphate + Orthophosphate + NAD+ <=> 3-Phospho-D-glyceroyl phosphate + NADH + H+ (R01061, EC 1.2.1.12). Catalysed by glyceraldehyde 3-phosphate dehydrogenase (phosphorylating): gapA (Acin_1483).
Step 4: D-Glyceraldehyde 3-phosphate <=> Glycerone phosphate (R01015, EC 5.3.1.1). Catalysed by triosephosphate isomerase (TIM): pgk.
Step 5: D-Glyceraldehyde 3-phosphate + Glycerone phosphate <=> D-Fructose 1,6-bisphosphate. D-Fructose 1,6-bisphosphate <=> Glycerone phosphate + D-Glyceraldehyde 3-phosphate (R01068, EC 4.1.2.13). Catalysed by fructose-bisphosphate aldolase, class II: fbaA (Acin_1123).
Step 6: D-Fructose 1,6-bisphosphate <=> D-Fructose 6-phosphate. D-Fructose 1,6-bisphosphate + H2O <=> D-Fructose 6-phosphate + Orthophosphate (R00762, EC 3.1.3.11). Catalysed by fructose-1,6-bisphosphatase II: glpX (Acin_0781).
Step 7: D-Fructose 6-phosphate + D-Glyceraldehyde 3-phosphate <=> D-Erythrose 4-phosphate + D-Xylulose 5-phosphate (R01067, EC 2.2.1.1). Catalysed by transketolase: tktA (Acin_0390).
Step 8: D-Erythrose 4-phosphate + Glycerone phosphate <=> Sedoheptulose 1,7-bisphosphate. Sedoheptulose 1,7-bisphosphate <=> Glycerone phosphate + D-Erythrose 4-phosphate (R01829, EC 4.1.2.13). Catalysed by fructose-bisphosphate aldolase, class II: fbaA.
Step 9: From the product of step 7: D-Erythrose 4-phosphate + D-Fructose 6-phosphate <=> Sedoheptulose 7-phosphate + D-Glyceraldehyde 3-phosphate. Reaction R08575. No gene is listed for this step.
Step 10: From the product of step 8: Sedoheptulose 1,7-bisphosphate <=> Sedoheptulose 7-phosphate. Reaction R01845. No gene is listed for this step.
Step 11: Sedoheptulose 7-phosphate + D-Glyceraldehyde 3-phosphate <=> D-Ribose 5-phosphate + D-Xylulose 5-phosphate (R01641, EC 2.2.1.1). Catalysed by transketolase: tktA.
Step 12: D-Ribose 5-phosphate <=> D-Ribulose 5-phosphate (R01056, EC 5.3.1.6). Catalysed by ribose 5-phosphate isomerase B: rpiB (Acin_0553).
Step 13: From the product of step 11: D-Xylulose 5-phosphate <=> D-Ribulose 5-phosphate. D-Ribulose 5-phosphate <=> D-Xylulose 5-phosphate (R01529, EC 5.1.3.1). Catalysed by ribulose-phosphate 3-epimerase: rpe (Acin_0356).
Step 14: D-Ribulose 5-phosphate <=> D-Ribulose 1,5-bisphosphate. Reaction R01523. No gene is listed for this step.

Pentose phosphate pathway (Pentose phosphate cycle) (module M00004, partly present)
Step 1: beta-D-Glucose 6-phosphate <=> D-Glucono-1,5-lactone 6-phosphate. Reaction R02736 or R10907. No gene is listed for this step.
Step 2: D-Glucono-1,5-lactone 6-phosphate <=> 6-Phospho-D-gluconate. D-Glucono-1,5-lactone 6-phosphate + H2O <=> 6-Phospho-D-gluconate (R02035, EC 3.1.1.31). Catalysed by 6-phosphogluconolactonase: pgl (Acin_0173), pgl (Acin_0597).
Step 3: 6-Phospho-D-gluconate <=> D-Ribulose 5-phosphate. Reaction R01528 or R10221. No gene is listed for this step.
Step 4: D-Ribulose 5-phosphate <=> D-Xylulose 5-phosphate. Reaction R01529 (rpe), as in step 13 of module M00165.
Step 5: From the product of step 3: D-Ribulose 5-phosphate <=> D-Ribose 5-phosphate. Reaction R01056 (rpiB), as in step 12 of module M00165.
Step 6: D-Ribose 5-phosphate + D-Xylulose 5-phosphate <=> Sedoheptulose 7-phosphate + D-Glyceraldehyde 3-phosphate. Reaction R01641 (tktA), as in step 11 of module M00165.
Step 7: Sedoheptulose 7-phosphate + D-Glyceraldehyde 3-phosphate <=> D-Erythrose 4-phosphate + D-Fructose 6-phosphate. Reaction R08575. No gene is listed for this step.
Step 8: D-Erythrose 4-phosphate + D-Xylulose 5-phosphate <=> D-Fructose 6-phosphate + D-Glyceraldehyde 3-phosphate. Reaction R01067 (tktA), as in step 7 of module M00165.
Step 9: D-Fructose 6-phosphate <=> alpha-D-Glucose 6-phosphate. alpha-D-Glucose 6-phosphate <=> D-Fructose 6-phosphate (R13199, EC 5.3.1.9). Catalysed by glucose-6-phosphate isomerase: pgi (Acin_2080).
Step 10: alpha-D-Glucose 6-phosphate <=> beta-D-Glucose 6-phosphate (R02739, EC 5.3.1.9). Catalysed by glucose-6-phosphate isomerase: pgi.

Further reactions
  Fumarate <=> (S)-Malate. (S)-Malate <=> Fumarate + H2O (R01082, EC 4.2.1.2). Catalysed by fumarate hydratase, class II: fumC (Acin_2402).
  4-Hydroxybutyryl-CoA <=> Crotonoyl-CoA. 4-Hydroxybutyryl-CoA <=> Crotonoyl-CoA + H2O (R10782, EC 4.2.1.120). Catalysed by 4-hydroxybutyryl-CoA dehydratase / vinylacetyl-CoA-Delta-isomerase: Acin_2034.
  Acetoacetyl-CoA <=> Acetyl-CoA. 2 Acetyl-CoA <=> CoA + Acetoacetyl-CoA (R00238, EC 2.3.1.9). Catalysed by acetyl-CoA C-acetyltransferase: Acin_0440, atoB (Acin_0719).
  Acetyl-CoA <=> Pyruvate. 2 Reduced ferredoxin + Acetyl-CoA + CO2 + 2 H+ <=> 2 Oxidized ferredoxin + Pyruvate + CoA (R01196, EC 1.2.7.1, 1.2.7.11). Catalysed by 2-oxoglutarate/2-oxoacid ferredoxin oxidoreductase subunit alpha: korA (Acin_0621), korA (Acin_1568); 2-oxoglutarate/2-oxoacid ferredoxin oxidoreductase subunit beta: korB (Acin_0622), korB (Acin_1567); pyruvate-ferredoxin/flavodoxin oxidoreductase: Acin_0057, Acin_1089, Acin_2032, Acin_2290.
  Acetyl-CoA <=> Pyruvate. Pyruvate + CoA + Oxidized flavodoxin <=> Acetyl-CoA + CO2 + Reduced flavodoxin (R10866, EC 1.2.8.1). Catalysed by pyruvate-ferredoxin/flavodoxin oxidoreductase: Acin_0057, Acin_1089, Acin_2032, Acin_2290.
  Pyruvate <=> Phosphoenolpyruvate. ATP + Pyruvate + H2O <=> AMP + Phosphoenolpyruvate + Orthophosphate (R00199, EC 2.7.9.2). Catalysed by pyruvate, water dikinase: ppsA (Acin_2168).
  Pyruvate <=> Oxaloacetate. ATP + Pyruvate + HCO3- <=> ADP + Orthophosphate + Oxaloacetate (R00344, EC 6.4.1.1). Catalysed by pyruvate carboxylase: pyc (Acin_0904); pyruvate carboxylase subunit B: oadA (Acin_1086).
  Succinyl-CoA <=> 2-Oxoglutarate. 2 Reduced ferredoxin + Succinyl-CoA + CO2 + 2 H+ <=> 2 Oxidized ferredoxin + 2-Oxoglutarate + CoA (R01197, EC 1.2.7.11, 1.2.7.3). Catalysed by 2-oxoglutarate/2-oxoacid ferredoxin oxidoreductase subunit alpha: korA; 2-oxoglutarate/2-oxoacid ferredoxin oxidoreductase subunit beta: korB; 2-oxoglutarate ferredoxin oxidoreductase subunit delta: Acin_0620, korD (Acin_1569); 2-oxoglutarate ferredoxin oxidoreductase subunit gamma: korG (Acin_0623), korG (Acin_1566).
  2-Oxoglutarate <=> Isocitrate. Isocitrate + NADP+ <=> 2-Oxoglutarate + CO2 + NADPH + H+ (R00267, EC 1.1.1.42). Catalysed by isocitrate dehydrogenase: Acin_2087.
  Isocitrate <=> Oxalosuccinate. Isocitrate + NADP+ <=> Oxalosuccinate + NADPH + H+ (R01899, EC 1.1.1.42). Catalysed by isocitrate dehydrogenase: Acin_2087.
  Oxalosuccinate <=> 2-Oxoglutarate. Oxalosuccinate <=> 2-Oxoglutarate + CO2 (R00268, EC 1.1.1.42). Catalysed by isocitrate dehydrogenase: Acin_2087.
  2-Oxoglutarate <=> L-Glutamate. L-Glutamate + NADP+ + H2O <=> 2-Oxoglutarate + Ammonia + NADPH + H+ (R00248, EC 1.4.1.13). Catalysed by glutamate synthase (NADPH) small chain: gltD (Acin_2036).
  D-Glycerate <=> 2-Phospho-D-glycerate. D-Glycerate + ATP <=> 2-Phospho-D-glycerate + ADP (R08572, EC 2.7.1.165). Catalysed by glycerate 2-kinase: ttuD (Acin_0052).
  2-Phospho-D-glycerate <=> Phosphoenolpyruvate. 2-Phospho-D-glycerate <=> Phosphoenolpyruvate + H2O (R00658, EC 4.2.1.11). Catalysed by enolase 1/2/3: eno (Acin_1480).
  (3S)-3-Hydroxyadipyl-CoA <=> 3-Oxoadipyl-CoA. (3S)-3-Hydroxyadipyl-CoA + NAD+ <=> 3-Oxoadipyl-CoA + NADH + H+ (R06941, EC 1.1.1.157). Catalysed by 3-hydroxybutyryl-CoA dehydrogenase: paaH (Acin_0721), paaH (Acin_1270).
  Formate + Tetrahydrofolate <=> 10-Formyltetrahydrofolate. Tetrahydrofolate + Formate + ATP <=> ADP + Orthophosphate + 10-Formyltetrahydrofolate (R00943, EC 6.3.4.3). Catalysed by formate--tetrahydrofolate ligase: fhs (Acin_0280).
  10-Formyltetrahydrofolate <=> 5,10-Methenyltetrahydrofolate. 5,10-Methenyltetrahydrofolate + H2O <=> 10-Formyltetrahydrofolate + H+ (R01655, EC 3.5.4.9). Catalysed by methylenetetrahydrofolate dehydrogenase (NADP+) / methenyltetrahydrofolate cyclohydrolase: folD (Acin_0215).
  5,10-Methenyltetrahydrofolate <=> 5,10-Methylenetetrahydrofolate. 5,10-Methylenetetrahydrofolate + NADP+ <=> 5,10-Methenyltetrahydrofolate + NADPH (R01220, EC 1.5.1.5). Catalysed by methylenetetrahydrofolate dehydrogenase (NADP+) / methenyltetrahydrofolate cyclohydrolase: folD.
  5,10-Methylenetetrahydrofolate <=> 5-Methyltetrahydrofolate. 5-Methyltetrahydrofolate + NAD+ <=> 5,10-Methylenetetrahydrofolate + NADH + H+ (R07168, EC 1.5.1.54). Catalysed by methylenetetrahydrofolate reductase (NADH): metF (Acin_2234).
  L-Aspartate <=> 4-Phospho-L-aspartate. ATP + L-Aspartate <=> ADP + 4-Phospho-L-aspartate (R00480, EC 2.7.2.4). Catalysed by aspartate kinase: lysC (Acin_1130).
  4-Phospho-L-aspartate <=> L-Aspartate 4-semialdehyde. L-Aspartate 4-semialdehyde + Orthophosphate + NADP+ <=> 4-Phospho-L-aspartate + NADPH + H+ (R02291, EC 1.2.1.11). Catalysed by aspartate-semialdehyde dehydrogenase: asd (Acin_1129).
  D-Fructose 6-phosphate <=> D-Fructose 1,6-bisphosphate. ATP + D-Fructose 6-phosphate <=> ADP + D-Fructose 1,6-bisphosphate (R00756, EC 2.7.1.11). Catalysed by ATP-dependent phosphofructokinase / diphosphate-dependent phosphofructokinase: pfk (Acin_2217).
  Oxaloacetate <=> Phosphoenolpyruvate. ATP + Oxaloacetate <=> ADP + Phosphoenolpyruvate + CO2 (R00341, EC 4.1.1.49). Catalysed by phosphoenolpyruvate carboxykinase (ATP): pckA (Acin_0475).
  Acetaldehyde <=> Acetate. Acetaldehyde + NAD+ + H2O <=> Acetate + NADH + H+ (R00710, EC 1.2.1.3). Catalysed by aldehyde dehydrogenase (NAD+): Acin_0724, Acin_2364.
  Pyruvate <=> Phosphoenolpyruvate. ATP + Pyruvate <=> ADP + Phosphoenolpyruvate (R00200, EC 2.7.1.40). Catalysed by pyruvate kinase: pyk (Acin_1656).
  (S)-3-Hydroxybutanoyl-CoA <=> Acetoacetyl-CoA. (S)-3-Hydroxybutanoyl-CoA + NADP+ <=> Acetoacetyl-CoA + NADPH + H+ (R01976, EC 1.1.1.157). Catalysed by 3-hydroxybutyryl-CoA dehydrogenase: paaH.
  L-Glutamate <=> L-Glutamine. 2 L-Glutamate + NADP+ <=> L-Glutamine + 2-Oxoglutarate + NADPH + H+ (R00114, EC 1.4.1.13). Catalysed by glutamate synthase (NADPH) small chain: gltD.
  L-Glutamate <=> 2-Oxoglutarate. L-Glutamate + NAD+ + H2O <=> 2-Oxoglutarate + Ammonia + NADH + H+ (R00243, EC 1.4.1.2). Catalysed by glutamate dehydrogenase: Acin_0586.
  Isocitrate <=> 2-Oxoglutarate. Isocitrate + NAD+ <=> 2-Oxoglutarate + CO2 + NADH + H+ (R00709, EC 1.1.1.41). Catalysed by isocitrate dehydrogenase (NAD+): icd (Acin_1202).
  3-Phospho-D-glycerate <=> 3-Phosphonooxypyruvate. 3-Phospho-D-glycerate + NAD+ <=> 3-Phosphonooxypyruvate + NADH + H+ (R01513, EC 1.1.1.95). Catalysed by D-3-phosphoglycerate dehydrogenase / 2-oxoglutarate reductase: serA (Acin_1570), serA (Acin_2394).
  D-Fructose 6-phosphate <=> D-Fructose 1,6-bisphosphate. Diphosphate + D-Fructose 6-phosphate <=> Orthophosphate + D-Fructose 1,6-bisphosphate (R00764, EC 2.7.1.90). Catalysed by ATP-dependent phosphofructokinase / diphosphate-dependent phosphofructokinase: pfk.
  D-Ribose 5-phosphate <=> 5-Phospho-alpha-D-ribose 1-diphosphate. ATP + D-Ribose 5-phosphate <=> AMP + 5-Phospho-alpha-D-ribose 1-diphosphate (R01049, EC 2.7.6.1). Catalysed by ribose-phosphate pyrophosphokinase: prsA (Acin_0541).
  Glutaconyl-1-CoA <=> Crotonoyl-CoA. Glutaconyl-1-CoA <=> Crotonoyl-CoA + CO2 (R03028, EC 7.2.4.5). Catalysed by glutaconyl-CoA decarboxylase subunit alpha: Acin_0318; carboxybiotin decarboxylase: oadB (Acin_0298); glutaconyl-CoA/methylmalonyl-CoA decarboxylase subunit gamma: mmdC (Acin_0297); glutaconyl-CoA/methylmalonyl-CoA decarboxylase subunit delta: Acin_0296.
  2-Phospho-D-glycerate <=> 3-Phospho-D-glycerate (R01518, EC 5.4.2.12). Catalysed by 2,3-bisphosphoglycerate-independent phosphoglycerate mutase: gpm (Acin_1481).
  alpha-D-Glucose 6-phosphate <=> beta-D-Fructose 6-phosphate (R02740, EC 5.3.1.9). Catalysed by glucose-6-phosphate isomerase: pgi.
  L-Aspartate 4-semialdehyde <=> (2S,4S)-4-Hydroxy-2,3,4,5-tetrahydrodipicolinate. L-Aspartate 4-semialdehyde + Pyruvate <=> (2S,4S)-4-Hydroxy-2,3,4,5-tetrahydrodipicolinate + H2O (R10147, EC 4.3.3.7). Catalysed by 4-hydroxy-tetrahydrodipicolinate synthase: dapA (Acin_1131), dapA (Acin_2286).
  Ammonia <=> L-Glutamine. ATP + L-Glutamate + Ammonia <=> ADP + Orthophosphate + L-Glutamine (R00253, EC 6.3.1.2). Catalysed by glutamine synthetase: glnA (Acin_0470).
  Acrylic acid <=> Propenoyl-CoA. Acetyl-CoA + Acrylic acid <=> Acetate + Propenoyl-CoA (R05509, EC 2.8.3.12). Catalysed by glutaconate CoA-transferase, subunit A: gctA (Acin_0316); glutaconate CoA-transferase, subunit B: gctB (Acin_0317).
  3'-Phosphoadenylyl sulfate <=> Adenylyl sulfate. 3'-Phosphoadenylyl sulfate + H2O <=> Adenylyl sulfate + Orthophosphate (R00508, EC 3.1.3.7). Catalysed by bifunctional oligoribonuclease and PAP phosphatase NrnA: Acin_1586.
  O-Succinyl-L-homoserine + Hydrogen sulfide <=> L-Homocysteine + Succinate (R01288, EC 2.5.1.48). Catalysed by cystathionine gamma-synthase: metB (Acin_2152).
  D-Glucose 1-phosphate <=> UDP-glucose. UTP + D-Glucose 1-phosphate <=> Diphosphate + UDP-glucose (R00289, EC 2.7.7.9). Catalysed by UTP--glucose-1-phosphate uridylyltransferase: galU (Acin_0485), galU (Acin_0988).
  UDP-glucose <=> UDP-glucuronate. UDP-glucose + H2O + 2 NAD+ <=> UDP-glucuronate + 2 NADH + 2 H+ (R00286, EC 1.1.1.22). Catalysed by UDPglucose 6-dehydrogenase: ugd (Acin_0486).
  O-Phospho-L-serine <=> L-Serine. O-Phospho-L-serine + H2O <=> L-Serine + Orthophosphate (R00582, EC 3.1.3.3). Catalysed by phosphoserine phosphatase: gpm (Acin_1190).
  D-Fructose 1-phosphate <=> Glycerone phosphate. D-Fructose 1-phosphate <=> Glycerone phosphate + D-Glyceraldehyde (R02568, EC 4.1.2.13). Catalysed by fructose-bisphosphate aldolase, class II: fbaA.
  Butanoyl-CoA <=> Crotonoyl-CoA. Butanoyl-CoA + FAD <=> FADH2 + Crotonoyl-CoA (R01175, EC 1.3.8.1). Catalysed by butyryl-CoA dehydrogenase: Acin_0720.
  L-Homoserine <=> O-Phospho-L-homoserine. ATP + L-Homoserine <=> ADP + O-Phospho-L-homoserine (R01771, EC 2.7.1.39). Catalysed by homoserine kinase: thrB (Acin_1161).
  O-Phospho-L-homoserine <=> L-Threonine. O-Phospho-L-homoserine + H2O <=> L-Threonine + Orthophosphate (R01466, EC 4.2.3.1). Catalysed by threonine synthase: thrC (Acin_0756).
  L-Threonine <=> Glycine. L-Threonine <=> Glycine + Acetaldehyde (R00751, EC 4.1.2.48). Catalysed by threonine aldolase: ltaA (Acin_0600).
  L-Homoserine <=> L-Aspartate 4-semialdehyde. L-Homoserine + NAD+ <=> L-Aspartate 4-semialdehyde + NADH + H+ (R01773, EC 1.1.1.3). Catalysed by homoserine dehydrogenase: Acin_1162.
  L-Homoserine <=> L-Aspartate 4-semialdehyde. L-Homoserine + NADP+ <=> L-Aspartate 4-semialdehyde + NADPH + H+ (R01775, EC 1.1.1.3). Catalysed by homoserine dehydrogenase: Acin_1162.
  L-Homoserine <=> O-Succinyl-L-homoserine. Succinyl-CoA + L-Homoserine <=> CoA + O-Succinyl-L-homoserine (R01777, EC 2.3.1.46). Catalysed by homoserine O-succinyltransferase/O-acetyltransferase: metA (Acin_1815).
  (S)-Lactate <=> Pyruvate. (S)-Lactate + NAD+ <=> Pyruvate + NADH + H+ (R00703, EC 1.1.1.27). Catalysed by L-lactate dehydrogenase: ldh (Acin_0505), ldh (Acin_2417).
  (S)-Lactate <=> (S)-Malate. (S)-Malate <=> (S)-Lactate + CO2 (R11074, EC 4.1.1.101). Catalysed by malolactic enzyme: sfcA (Acin_1469).
  N-Succinyl-LL-2,6-diaminoheptanedioate <=> LL-2,6-Diaminoheptanedioate. N-Succinyl-LL-2,6-diaminoheptanedioate + H2O <=> Succinate + LL-2,6-Diaminoheptanedioate (R02734, EC 3.5.1.18). Catalysed by succinyl-diaminopimelate desuccinylase: dapE (Acin_0145), Acin_2253.
  LL-2,6-Diaminoheptanedioate <=> meso-2,6-Diaminoheptanedioate (R02735, EC 5.1.1.7). Catalysed by diaminopimelate epimerase: dapF (Acin_0019).
  meso-2,6-Diaminoheptanedioate <=> L-Lysine. meso-2,6-Diaminoheptanedioate <=> L-Lysine + CO2 (R00451, EC 4.1.1.20). Catalysed by diaminopimelate decarboxylase: lysA (Acin_1674).
  D-Fructose <=> D-Fructose 1-phosphate. Protein N(pi)-phospho-L-histidine + D-Fructose <=> Protein histidine + D-Fructose 1-phosphate (R03232, EC 2.7.1.202). Catalysed by fructose PTS system EIIBC or EIIC component: fruA (Acin_1425).
  2-Carboxy-2,5-dihydro-5-oxofuran-2-acetate <=> 2-Oxo-2,3-dihydrofuran-5-acetate. 2-Carboxy-2,5-dihydro-5-oxofuran-2-acetate <=> 2-Oxo-2,3-dihydrofuran-5-acetate + CO2 (R03470, EC 4.1.1.44). Catalysed by 4-carboxymuconolactone decarboxylase: pcaC (Acin_1754), Acin_2428.
  D-Allose 6-phosphate <=> D-Allulose 6-phosphate (R09030, EC 5.3.1.6). Catalysed by ribose 5-phosphate isomerase B: rpiB.
  3-Hydroxy-3-(4-methylpent-3-en-1-yl)glutaryl-CoA <=> 7-Methyl-3-oxo-6-octenoyl-CoA. 3-Hydroxy-3-(4-methylpent-3-en-1-yl)glutaryl-CoA <=> 7-Methyl-3-oxo-6-octenoyl-CoA + Acetate (R08090, EC 4.1.3.4). Catalysed by hydroxymethylglutaryl-CoA lyase: hmgL (Acin_0032).
  O-Phospho-L-serine <=> 3-Phosphonooxypyruvate. O-Phospho-L-serine + 2-Oxoglutarate <=> 3-Phosphonooxypyruvate + L-Glutamate (R04173, EC 2.6.1.52). Catalysed by phosphoserine aminotransferase: serC (Acin_0249).
  2,3,4,5-Tetrahydrodipicolinate <=> (2S,4S)-4-Hydroxy-2,3,4,5-tetrahydrodipicolinate. 2,3,4,5-Tetrahydrodipicolinate + NAD+ + H2O <=> (2S,4S)-4-Hydroxy-2,3,4,5-tetrahydrodipicolinate + NADH + H+ (R04198, EC 1.17.1.8). Catalysed by 4-hydroxy-tetrahydrodipicolinate reductase: dapB (Acin_1128).
  2,3,4,5-Tetrahydrodipicolinate <=> (2S,4S)-4-Hydroxy-2,3,4,5-tetrahydrodipicolinate. 2,3,4,5-Tetrahydrodipicolinate + NADP+ + H2O <=> (2S,4S)-4-Hydroxy-2,3,4,5-tetrahydrodipicolinate + NADPH + H+ (R04199, EC 1.17.1.8). Catalysed by 4-hydroxy-tetrahydrodipicolinate reductase: dapB.
  N-Succinyl-LL-2,6-diaminoheptanedioate <=> N-Succinyl-2-L-amino-6-oxoheptanedioate. N-Succinyl-LL-2,6-diaminoheptanedioate + 2-Oxoglutarate <=> N-Succinyl-2-L-amino-6-oxoheptanedioate + L-Glutamate (R04475, EC 2.6.1.17). Catalysed by acetylornithine/N-succinyldiaminopimelate aminotransferase: argD (Acin_2077).
  Chloroacetaldehyde <=> Chloroacetic acid. Chloroacetaldehyde + NAD+ + H2O <=> Chloroacetic acid + NADH + H+ (R05286, EC 1.2.1.3). Catalysed by aldehyde dehydrogenase (NAD+): Acin_0724, Acin_2364.
  trans-3-Chloroallyl aldehyde <=> trans-3-Chloroacrylic acid. trans-3-Chloroallyl aldehyde + H2O <=> trans-3-Chloroacrylic acid + 2 H+ (R05237, EC 1.2.1.3). Catalysed by aldehyde dehydrogenase (NAD+): Acin_0724, Acin_2364.
  cis-3-Chloroallyl aldehyde <=> cis-3-Chloroacrylic acid. cis-3-Chloroallyl aldehyde + H2O <=> cis-3-Chloroacrylic acid + 2 H+ (R05238, EC 1.2.1.3). Catalysed by aldehyde dehydrogenase (NAD+): Acin_0724, Acin_2364.
  (R)-Lactate <=> Methylglyoxal. (R)-Lactate <=> Methylglyoxal + H2O (R09796, EC 4.2.1.130). Catalysed by D-lactate dehydratase / protein deglycase: Acin_1683.

Modules complete in this genome
  Phosphate acetyltransferase-acetate kinase pathway, acetyl-CoA => acetate (M00579)
